NaL1_transposed_filled_constrained (YahyaFarooqi/AntiGEM), a genome-scale metabolic model of Bacillus subtilis subsp. subtilis str. 168: subsystems with one or two reactions
The model file names no subsystems; reactions are grouped by the subsystem or pathway that their identifiers have in BiGG, VMH, KEGG or MetaCyc, so a group may be only a fragment of its pathway.

Ubiquinone and other terpenoid-quinone biosynthesis
1. 2 succinyl 6 hydroxy 2 4 cyclohexadiene 1 carboxylate synthase (2S6HCCi), EC 4.1.1.71, 4.2.99.20, 2.5.1.64, 2.2.1.9, 4.1.3.-
   2-Oxoglutarate + H+ + Isochorismate → 2-Succinyl-6-hydroxy-2,4-cyclohexadiene-1-carboxylate + CO2 + Pyruvate  (cytosol)
   Genes: menD

Methane metabolism
1. Formate dehydrogenase (FDH), EC 1.2.1.2
   Formate + Nicotinamide adenine dinucleotide → CO2 + Nicotinamide adenine dinucleotide - reduced  (cytosol)
   Genes: (fdhD and yjgC) or (fdhD and yrhE) or (fdhD and yoaE)

Fructose and mannose metabolism
1. D Fructose 1 phosphate D glyceraldehyde 3 phosphate lyase (FBA2), EC 4.1.2.13
   D-Fructose 1-phosphate → Dihydroxyacetone phosphate + D-Glyceraldehyde  (cytosol)
   Genes: fbaA or iolJ Closed in the default model.

Pyruvate metabolism
1. Phosphotransacetylase (PTAr), EC 2.3.1.8
   Acetyl-CoA + Phosphate → Acetyl phosphate + Coenzyme A  (cytosol)
   Genes: pta
2. Acetate kinase (ACKr), EC 2.7.2.15, 2.7.2.1
   Acetyl phosphate + ADP → Acetate + ATP  (cytosol)
   Genes: ackA

Carbohydrate Metabolism
1. Acetolactate decarboxylase (ACLDC), EC 4.1.1.5
   (S)-2-Acetolactate + H+ → R Acetoin + CO2  (cytosol)
   Genes: alsD

Sulfur metabolism
1. Adenosine 5'-phosphosulfate reductase; (APSR), EC 1.8.4.10
   Adenosine 5'-phosphosulfate + Reduced thioredoxin → AMP + 2 H+ + Sulfite + Oxidized thioredoxin  (cytosol)
   Genes: cysH

Alternate Carbon, Butanediol Metabolism
1. Acetoin dehydrogenase (ACTD2)
   R Acetoin + Coenzyme A + Nicotinamide adenine dinucleotide → Acetaldehyde + Acetyl-CoA + H+ + Nicotinamide adenine dinucleotide - reduced  (cytosol)
   Genes: (acuA and acuB and acuC) or (acoA and acoB and acoC and acoL)

Coenzymes and prosthetic groups
1. 1 4 dihydroxy 2 naphthoate octaprenyltransferase (DHNAOT7)
   1,4-Dihydroxy-2-naphthoate + All-trans-Heptaprenyl diphosphate + Nicotinamide adenine dinucleotide → 2 Demethylmenaquinone 7 + CO2 + Nicotinamide adenine dinucleotide - reduced + Diphosphate  (cytosol)
   Genes: menA
2. S adenosylmethione2 demthylmenaquinone methyltransferase  menaquinone 7 (AMMQT7)
   2 Demethylmenaquinone 7 + S-Adenosyl-L-methionine + Nicotinamide adenine dinucleotide phosphate - reduced → S-Adenosyl-L-homocysteine + Menaquinol 7 + Nicotinamide adenine dinucleotide phosphate  (cytosol)
   Genes: menG

Purine metabolism (De novo)
1. Phosphoribosylaminoimidazole carboxylase  ATP dependent (AIRC1)
   5-amino-1-(5-phospho-D-ribosyl)imidazole + ATP + CO2 + H2O → 5-amino-1-(5-phospho-D-ribosyl)imidazole-4-carboxylate + ADP + 2 H+ + Phosphate  (cytosol)
   Genes: purE and purK

Biomass and maintenance functions
1. ATP maintenance requirement (ATPM), EC 3.6.1.5, 3.6.3.34, 3.6.3.20, 3.6.3.53, 3.6.3.8, 3.6.3.32, 3.6.4.12, 3.6.3.48, 3.6.3.40, 3.6.3.9, 3.6.3.23, 3.6.3.22, 3.6.3.54, 3.6.3.1, 3.6.1.8, 3.6.3.29, 3.6.3.17, 3.6.3.50, 3.6.3.39, 3.6.3.19, 3.6.3.4, 3.6.3.35, 3.6.3.16, 3.6.4.4, 3.6.3.37, 3.6.4.8, 3.6.3.31, 3.6.3.6, 3.6.4.5, 3.6.3.52, 3.6.3.2, 3.6.3.14, 3.6.3.51, 3.6.3.25, 3.6.3.38, 3.6.3.33, 3.6.3.43, 3.6.4.10, 3.6.4.13, 3.6.3.3, 3.6.3.10, 3.6.3.24, 3.6.3.44, 3.6.3.15, 3.6.3.5, 3.6.1.3, 3.6.1.15, 3.6.4.2, 3.6.4.3, 3.6.3.42, 3.6.3.11, 3.6.3.28, 3.6.3.30, 3.6.4.1, 3.6.4.11, 3.6.3.47, 3.6.4.6, 3.6.3.36, 3.6.3.21, 3.6.3.12, 3.6.3.18, 3.6.3.26, 3.6.3.27, 3.6.3.7, 3.6.4.9, 3.6.4.7, 3.6.3.46, 3.6.3.41, 3.6.3.49
   ATP + H2O → ADP + H+ + Phosphate  (cytosol)
2. B subtilis biomass  demand (BIOMASS_BS_10)
   0.000367 10-Formyltetrahydrofolate + 0.266902 L-Alanine + 0.00467 AMP + 0.193021 L-Arginine + 0.147987 L-Asparagine + 0.148014 L-Aspartate + 105.053 ATP + 0.003205 Calcium + 5e-06 Cardiolipin B subtilis + 0.000251 CDP + 0.001042 CMP + 0.038902 CTP + 0.05699 L-Cysteine + 0.00011 Diglucosyl 1 2 diacylglycerol + 0.022982 DATP + 0.01738 DCTP + 0.017398 DGTP + 0.022899 DTTP + 0.00345 Iron (Fe3+) + 0.00018 GDP + 0.260335 L-Glutamine + 0.260378 L-Glutamate + 0.408288 Glycine + 0.000503 GMP + 0.003624 Glycerol teichoic acid n45 unlinked unsubstituted + 0.002347 Glycerol teichoic acid n45 unlinked D ala substituted + 0.001819 Glycerol teichoic acid n45 unlinked glucose substituted + 0.062667 GTP + 105 H2O + 0.081739 L-Histidine + 0.269905 L-Isoleucine + 0.706312 Potassium + 0.346445 L-Leucine + 7e-06 Lipoteichoic acid n24 linked glucose substituted + 6e-06 Lipoteichoic acid n24 linked N acetyl D glucosamine + 1.8e-05 Lipoteichoic acid n24 linked D alanine substituted + 1.5e-05 Lipoteichoic acid n24 linked unsubstituted + 0.323093 L-Lysine + 2.2e-05 Lysylphophatidylglycerol + 8.6e-05 Monoglucosyl 1 2 diacylglycerol + 0.113326 L-Methionine + 0.101714 Magnesium + 0.000266 Menaquinol 7 + 0.016164 Nicotinamide adenine dinucleotide + 0.000934 Nicotinamide adenine dinucleotide phosphate + 0.000216 Nicotinamide adenine dinucleotide phosphate - reduced + 0.101817 Peptidoglycan subunit of Bacillus subtilis + 0.000176 Phosphatidylglycerol B subtils + 0.175939 L-Phenylalanine + 0.000918 Diphosphate + 0.160642 L-Proline + 0.00056 Phosphatidylethanolamine B subtilis + 0.216213 L-Serine + 6.6e-05 Triglucosyl 1 2 diacylglycerol + 0.003112 Minor teichoic acid acetylgalactosamine glucose phosphate n30 + 0.186317 L-Threonine + 0.054336 L-Tryptophan + 0.110824 L-Tyrosine + 0.041501 UTP + 0.306734 L-Valine → 104.997 ADP + 105 H+ + 104.986 Phosphate  (cytosol)

Glycerolipid metabolism
1. Alcohol dehydrogenase  glycerol  NADP (ALCD19y), EC 1.1.1.372, 1.1.1.72, 1.1.1.21, 1.1.1.2
   D-Glyceraldehyde + H+ + Nicotinamide adenine dinucleotide phosphate - reduced → Glycerol + Nicotinamide adenine dinucleotide phosphate  (cytosol)
   Genes: akrN or iolS Closed in the default model.

Oxidative Phosphorylation
1. ATP synthase (four protons for one ATP) (ATPS4r), EC 3.6.3.14
   ADP [cytosol] + 4 H+ [extracellular space] + Phosphate [cytosol] → ATP [cytosol] + H2O [cytosol] + 3 H+ [cytosol]
   Genes: atpI and atpB and atpE and atpF and atpH and atpA and atpG and atpD and atpC
2. Thioredoxin reductase (NADPH) (TRDR), EC 1.8.1.9, 1.6.4.5
   H+ + Nicotinamide adenine dinucleotide phosphate - reduced + Oxidized thioredoxin → Nicotinamide adenine dinucleotide phosphate + Reduced thioredoxin  (cytosol)
   Genes: trxB or trxBB or ffoR

Nucleotide Metabolism
1. CTP synthase  NH3 (CTPS1), EC 6.3.4.2
   ATP + Ammonium + UTP → ADP + CTP + 2 H+ + Phosphate  (cytosol)
   Genes: pyrG
2. 5-Methylcytosine aminohydrolase (MCSNAH), EC 3.5.4.1
   Ammonium + Thymine → 5-Methylcytosine + H2O + H+  (cytosol)
   Genes: tadA

ROS Detoxification
1. Catalase (CAT), EC 1.11.1.21, 1.11.1.6
   2 Hydrogen peroxide → 2 H2O + O2  (cytosol)
   Genes: katA or katE or katX

Cholesterol metabolism
1. Farnesyltranstransferase (FRTT), EC 2.5.1.29
   Farnesyl diphosphate + Isopentenyl diphosphate → Geranylgeranyl diphosphate + Diphosphate  (cytosol)

Purine metabolism
1. Deoxyguanosine kinase (DGNSK), EC 2.7.1.74, 2.7.1.145, 2.7.1.113
   ATP + Deoxyguanosine → ADP + DGMP + H+  (cytosol)
   Genes: dgk
2. Deoxyadenosine kinase (DADNK), EC 2.7.1.74, 2.7.1.145, 2.7.1.76
   ATP + Deoxyadenosine → ADP + DAMP + H+  (cytosol)
   Genes: dck Closed in the default model.

Terpenoid backbone biosynthesis
1. Geranylgeranyltranstransferase (GGTT), EC 2.5.1.81
   Geranylgeranyl diphosphate + Isopentenyl diphosphate → All trans Pentaprenyl diphosphate + Diphosphate  (cytosol)
2. Trans pentaprenyltranstransferase (PPTT), EC 2.5.1.-
   Isopentenyl diphosphate + All trans Pentaprenyl diphosphate → All trans Hexaprenyl diphosphate + Diphosphate  (cytosol)

Folate biosynthesis
1. Dihydroneopterin aldolase (DHNPA_1)
   Dihydroneopterin → 2 Amino 4 hydroxy 6 hydroxymethyl 7 8 dihydropteridine + Glycolaldehyde  (cytosol)
   Genes: folB

Butanoate metabolism
1. HCO3 equilibration reaction (HCO3E), EC 4.2.1.1
   CO2 + H2O → H+ + Bicarbonate  (cytosol)

Teichoic acid biosynthesis
1. Glycerol-3-phosphate cytidylyltransferase (G3PCT), EC 2.7.7.39
   CTP + Glycerol 3-phosphate + H+ → CDPglycerol + Diphosphate  (cytosol)
   Genes: tagD
2. Trans-hexaprenyltranstransferase (HEXTT), EC 2.5.1.-
   All trans Hexaprenyl diphosphate + Isopentenyl diphosphate → All-trans-Heptaprenyl diphosphate + Diphosphate  (cytosol)
   Genes: hepS and hepT

Glycerophospholipid metabolism
1. Glycerol 3 phosphate dehydrogenase  NAD (G3PD1ir), EC 1.1.1.8, 1.1.1.94
   Dihydroxyacetone phosphate + H+ + Nicotinamide adenine dinucleotide - reduced → Glycerol 3-phosphate + Nicotinamide adenine dinucleotide  (cytosol)
   Genes: gpsA

Glutamate metabolism
1. Glutamine synthetase (GLNS), EC 6.3.1.2
   ATP + L-Glutamate + Ammonium → ADP + L-Glutamine + H+ + Phosphate  (cytosol)
   Genes: glnA
2. Glutamate dehydrogenase  NAD (GLUDxi), EC 1.4.1.3, 1.4.1.2, 1.4.1.4
   L-Glutamate + H2O + Nicotinamide adenine dinucleotide → 2-Oxoglutarate + H+ + Nicotinamide adenine dinucleotide - reduced + Ammonium  (cytosol)
   Genes: gudB or rocG

Glyoxylate and dicarboxylate metabolism
1. Glycolate oxidase (GLYCTO1), EC 1.1.3.15
   Glycolate + O2 → Glyoxylate + Hydrogen peroxide  (cytosol)
   Genes: glcD Closed in the default model.
2. Glyoxylate oxidase (GLXO1)
   Glyoxylate + H2O + Nicotinamide adenine dinucleotide → 2 H+ + Nicotinamide adenine dinucleotide - reduced + Oxalate  (cytosol)
   Genes: dhaS or aldY or aldX Closed in the default model.

Anaplerotic Reactions
1. Malic enzyme (NADP) (ME2), EC 1.1.1.40
   L-Malate + Nicotinamide adenine dinucleotide phosphate → CO2 + Nicotinamide adenine dinucleotide phosphate - reduced + Pyruvate  (cytosol)
   Genes: maeB
2. Inorganic diphosphatase (PPA), EC 3.6.1.1
   H2O + Diphosphate → H+ + 2 Phosphate  (cytosol)
   Genes: ppaC

Pyrimidine metabolism
1. Pyrimidine-nucleoside phosphorylase (cytosine) (PYNP1), EC 2.4.2.2
   Cytosine + Alpha-D-Ribose 1-phosphate → Cytidine + Phosphate  (cytosol)
   Genes: pdp

Nucleotides
1. Sulfate adenylyltransferase (SADT), EC 2.7.7.4
   ATP + H+ + Sulfate → Adenosine 5'-phosphosulfate + Diphosphate  (cytosol)
   Genes: sat

Carbohydrates and related molecules
1. Succinate dehydrogenase (SUCD5_BS)
   Flavin adenine dinucleotide reduced [cytosol] + 2 H+ [extracellular space] + Menaquinone 7 [cytosol] → Flavin adenine dinucleotide oxidized [cytosol] + 2 H+ [cytosol] + Menaquinol 7 [cytosol]
   Genes: sdhC and sdhA and sdhB

Phosphate and sulfur
1. Sulfite reductase  NADPH2 (SULR_1), EC 1.8.1.2
   4 H+ + 3 Nicotinamide adenine dinucleotide phosphate - reduced + Sulfite → 3 H2O + Hydrogen sulfide + 3 Nicotinamide adenine dinucleotide phosphate  (cytosol)
   Genes: cysI or cysJ

Aminosugars metabolism
1. UDP N acetylglucosamine 4 epimerase (UAG4E), EC 5.1.3.7, 5.1.3.2
   UDP-N-acetyl-D-glucosamine → UDP N acetyl D galactosamine  (cytosol)
   Genes: ytcB or galE